One subsystem of blankName (saracardoso/Metabolic_Models), a genome-scale metabolic model of Homo sapiens: 67 reactions and 17 genes.

- AMP + butyryl-CoA + PPi <=> ATP + butyrate + CoA in the cytosol. MAR00156 (EC 6.2.1.2), encoded by ACSM3 or ACSM2B or ACSM1 or ACSM5 or ACSM2A or ACSM4. KEGG R01176; MetaNetX MNXR106508.
- AMP + pentanoyl-CoA + PPi <=> ATP + CoA + valeric acid in the cytosol. MAR00165 (EC 6.2.1.2), encoded by ACSM3 or ACSM2B or ACSM1 or ACSM5 or ACSM2A or ACSM4.
- AMP + hexanoyl-CoA + PPi <=> ATP + CoA + hexanoic acid in the cytosol. MAR00168 (EC 6.2.1.2), encoded by ACSM3 or ACSM2B or ACSM1 or ACSM5 or ACSM2A or ACSM4.
- AMP + heptanoyl-CoA + PPi => ATP + CoA + heptylic acid in the cytosol. MAR00171 (EC 6.2.1.2), encoded by ACSM3 or ACSM2B or ACSM1 or ACSM5 or ACSM2A or ACSM4. Closed in the default model.
- AMP + octanoyl-CoA + PPi <=> ATP + CoA + octanoic acid in the cytosol. MAR00174 (EC 6.2.1.2), encoded by ACSM3 or ACSM2B or ACSM1 or ACSM5 or ACSM2A or ACSM4.
- AMP + nonanoyl-CoA + PPi => ATP + CoA + nonanoic acid in the cytosol. MAR00177 (EC 6.2.1.2), encoded by ACSM3 or ACSM2B or ACSM1 or ACSM5 or ACSM2A or ACSM4. Closed in the default model.
- AMP + decanoyl-CoA + PPi <=> ATP + CoA + decanoic acid in the cytosol. MAR00180 (EC 6.2.1.2), encoded by ACSM3 or ACSM2B or ACSM1 or ACSM5 or ACSM2A or ACSM4.
- AMP + PPi + undecanoyl-CoA => ATP + CoA + undecylic acid in the cytosol. MAR00184 (EC 6.2.1.2), encoded by ACSM3 or ACSM2B or ACSM1 or ACSM5 or ACSM2A or ACSM4. Closed in the default model.
- AMP + lauroyl-CoA + PPi <=> ATP + CoA + lauric acid in the cytosol. MAR00188 (EC 6.2.1.3), encoded by ACSL4 or ACSBG1 or ACSL3 or ACSBG2 or SLC27A2 or ACSL1 or ACSL6 or ACSL5 or MEIKIN.
- AMP + PPi + tridecanoyl-CoA <=> ATP + CoA + tridecylic acid in the cytosol. MAR00192 (EC 6.2.1.3), encoded by ACSL4 or ACSBG1 or ACSL3 or ACSBG2 or SLC27A2 or ACSL1 or ACSL6 or ACSL5 or MEIKIN.
- AMP + myristoyl-CoA + PPi => ATP + CoA + myristic acid in the cytosol. MAR00196 (EC 6.2.1.3), encoded by ACSL4 or ACSBG1 or ACSL3 or ACSBG2 or SLC27A2 or ACSL1 or ACSL6 or ACSL5 or MEIKIN. MetaNetX MNXR99145. Closed in the default model.
- (9E)-tetradecenoic acid + ATP + CoA <=> (9E)-tetradecenoyl-CoA + AMP + PPi in the cytosol. MAR00200 (EC 6.2.1.3), encoded by ACSL4 or ACSBG1 or ACSL3 or ACSBG2 or SLC27A2 or ACSL1 or ACSL6 or ACSL5 or MEIKIN.
- (7Z)-tetradecenoic acid + ATP + CoA => (7Z)-tetradecenoyl-CoA + AMP + PPi in the cytosol. MAR00204 (EC 6.2.1.3), encoded by ACSL4 or ACSBG1 or ACSL3 or ACSBG2 or SLC27A2 or ACSL1 or ACSL6 or ACSL5 or MEIKIN. Closed in the default model.
- 5-tetradecenoyl-CoA + AMP + PPi <=> ATP + CoA + physeteric acid in the cytosol. MAR00209 (EC 6.2.1.3), encoded by ACSL4 or ACSBG1 or ACSL3 or ACSBG2 or SLC27A2 or ACSL1 or ACSL6 or ACSL5 or MEIKIN.
- AMP + pentadecanoyl-CoA + PPi <=> ATP + CoA + pentadecylic acid in the cytosol. MAR00213 (EC 6.2.1.3), encoded by ACSL4 or ACSBG1 or ACSL3 or ACSBG2 or SLC27A2 or ACSL1 or ACSL6 or ACSL5 or MEIKIN. MetaNetX MNXR99150.
- AMP + palmitoyl-CoA + PPi <=> ATP + CoA + palmitate in the cytosol. MAR00217 (EC 6.2.1.3), encoded by ACSL4 or ACSBG1 or ACSL3 or ACSBG2 or SLC27A2 or ACSL1 or ACSL6 or ACSL5 or MEIKIN. PMID 8584017, 10548543, 17379924, 17681178, 10548543. KEGG R01280; MetaNetX MNXR99153.
- AMP + palmitoleoyl-CoA + PPi => ATP + CoA + palmitolate in the cytosol. MAR00226 (EC 6.2.1.3), encoded by ACSL4 or ACSBG1 or ACSL3 or ACSBG2 or SLC27A2 or ACSL1 or ACSL6 or ACSL5 or MEIKIN. PMID 8584017, 9784915, 10479480. Closed in the default model.
- 7-hexadecenoyl-CoA + AMP + PPi => 7-palmitoleic acid + ATP + CoA in the cytosol. MAR00233 (EC 6.2.1.3), encoded by ACSL4 or ACSBG1 or ACSL3 or ACSBG2 or SLC27A2 or ACSL1 or ACSL6 or ACSL5 or MEIKIN. Closed in the default model.
- AMP + heptadecanoyl-CoA + PPi <=> ATP + CoA + margaric acid in the cytosol. MAR00237 (EC 6.2.1.3), encoded by ACSL4 or ACSBG1 or ACSL3 or ACSBG2 or SLC27A2 or ACSL1 or ACSL6 or ACSL5 or MEIKIN.
- (10Z)-heptadecenoic acid + ATP + CoA <=> (10Z)-heptadecenoyl-CoA + AMP + PPi in the cytosol. MAR00241 (EC 6.2.1.3), encoded by ACSL4 or ACSBG1 or ACSL3 or ACSBG2 or SLC27A2 or ACSL1 or ACSL6 or ACSL5 or MEIKIN.
- 9-heptadecenoyl-CoA + AMP + PPi => 9-heptadecylenic acid + ATP + CoA in the cytosol. MAR00245 (EC 6.2.1.3), encoded by ACSL4 or ACSBG1 or ACSL3 or ACSBG2 or SLC27A2 or ACSL1 or ACSL6 or ACSL5 or MEIKIN. Closed in the default model.
- AMP + PPi + stearoyl-CoA <=> ATP + CoA + stearate in the cytosol. MAR00249 (EC 6.2.1.3), encoded by ACSL4 or ACSBG1 or ACOT2 or ACSL3 or ACSBG2 or SLC27A2 or ACSL1 or ACSL6 or ACOT4 or ACSL5 or MEIKIN. PMID 8584017.
- (13Z)-octadecenoic acid + ATP + CoA => (13Z)-octadecenoyl-CoA + AMP + PPi in the cytosol. MAR00255 (EC 6.2.1.3), encoded by ACSL4 or ACSBG1 or ACSL3 or ACSBG2 or SLC27A2 or ACSL1 or ACSL6 or ACSL5 or MEIKIN. Closed in the default model.
- (13Z)-octadecenoyl-CoA + AMP + PPi => (7Z)-octadecenoic acid + ATP + CoA in the cytosol. MAR00271 (EC 6.2.1.3), encoded by ACSL4 or ACSBG1 or ACSL3 or ACSBG2 or SLC27A2 or ACSL1 or ACSL6 or ACSL5 or MEIKIN. Closed in the default model.
- AMP + cis-vaccenoyl-CoA + PPi <=> ATP + cis-vaccenic acid + CoA in the cytosol. MAR00259 (EC 6.2.1.3), encoded by ACSL4 or ACSBG1 or ACSL3 or ACSBG2 or SLC27A2 or ACSL1 or ACSL6 or ACSL5 or MEIKIN.
- ATP + CoA + oleate => AMP + oleoyl-CoA + PPi in the cytosol. MAR00263 (EC 6.2.1.3), encoded by ACSL4 or ACSBG1 or ACSL3 or ACSBG2 or SLC27A2 or ACSL1 or ACSL6 or ACSL5 or MEIKIN. PMID 8584017. MetaNetX MNXR99168. Closed in the default model.
- (9E)-octadecenoyl-CoA + AMP + PPi <=> ATP + CoA + elaidate in the cytosol. MAR00267 (EC 6.2.1.3), encoded by ACSL4 or ACSBG1 or ACSL3 or ACSBG2 or SLC27A2 or ACSL1 or ACSL6 or ACSL5 or MEIKIN.
- (6Z,9Z)-octadecadienoic acid + ATP + CoA => (6Z,9Z)-octadecadienoyl-CoA + AMP + PPi in the cytosol. MAR00275 (EC 6.2.1.3), encoded by ACSL4 or ACSBG1 or ACSL3 or ACSBG2 or SLC27A2 or ACSL1 or ACSL6 or ACSL5 or MEIKIN. Closed in the default model.
- AMP + nonadecanoyl-CoA + PPi <=> ATP + CoA + nonadecylic acid in the cytosol. MAR00279 (EC 6.2.1.3), encoded by ACSL4 or ACSBG1 or ACSL3 or ACSBG2 or SLC27A2 or ACSL1 or ACSL6 or ACSL5 or MEIKIN.
- AMP + eicosanoyl-CoA + PPi <=> ATP + CoA + eicosanoate in the cytosol. MAR00283 (EC 6.2.1.3), encoded by ACSL4 or ACSBG1 or ACSL3 or ACSBG2 or SLC27A2 or ACSL1 or ACSL6 or ACSL5 or MEIKIN. Rhea 46211, 46208; MetaNetX MNXR99181.
- (13Z)-eicosenoic acid + ATP + CoA <=> (13Z)-eicosenoyl-CoA + AMP + PPi in the cytosol. MAR00289 (EC 6.2.1.3), encoded by ACSL4 or ACSBG1 or ACSL3 or ACSBG2 or SLC27A2 or ACSL1 or ACSL6 or ACSL5 or MEIKIN.
- (11Z)-eicosenoyl-CoA + AMP + PPi <=> ATP + cis-gondoic acid + CoA in the cytosol. MAR00293 (EC 6.2.1.3), encoded by ACSL4 or ACSBG1 or ACSL3 or ACSBG2 or SLC27A2 or ACSL1 or ACSL6 or ACSL5 or MEIKIN.
- 9-eicosenoic acid + ATP + CoA <=> 9-eicosenoyl-CoA + AMP + PPi in the cytosol. MAR00297 (EC 6.2.1.3), encoded by ACSL4 or ACSBG1 or ACSL3 or ACSBG2 or SLC27A2 or ACSL1 or ACSL6 or ACSL5 or MEIKIN.
- (8Z,11Z)-eicosadienoyl-CoA + AMP + PPi => 8,11-eicosadienoic acid + ATP + CoA in the cytosol. MAR00301 (EC 6.2.1.3), encoded by ACSL4 or ACSBG1 or ACSL3 or ACSBG2 or SLC27A2 or ACSL1 or ACSL6 or ACSL5 or MEIKIN. Closed in the default model.
- (5Z,8Z,11Z)-eicosatrienoyl-CoA + AMP + PPi <=> ATP + CoA + mead acid in the cytosol. MAR00305 (EC 6.2.1.3), encoded by ACSL4 or ACSBG1 or ACSL3 or ACSBG2 or SLC27A2 or ACSL1 or ACSL6 or ACSL5 or MEIKIN.
- AMP + heneicosanoyl-CoA + PPi <=> ATP + CoA + henicosanoic acid in the cytosol. MAR00309 (EC 6.2.1.3), encoded by ACSL4 or ACSBG1 or ACSL3 or ACSBG2 or SLC27A2 or ACSL1 or ACSL6 or ACSL5 or MEIKIN.
- AMP + docosanoyl-CoA + PPi <=> ATP + behenic acid + CoA in the cytosol. MAR00313 (EC 6.2.1.3), encoded by ACSL4 or ACSBG1 or ACSL3 or ACSBG2 or SLC27A2 or ACSL1 or ACSL6 or ACSL5 or MEIKIN.
- (13Z)-docosenoyl-CoA + AMP + PPi <=> ATP + cis-erucic acid + CoA in the cytosol. MAR00319 (EC 6.2.1.3), encoded by ACSL4 or ACSBG1 or ACSL3 or ACSBG2 or SLC27A2 or ACSL1 or ACSL6 or ACSL5 or MEIKIN.
- (11Z)-docosenoyl-CoA + AMP + PPi <=> ATP + cis-cetoleic acid + CoA in the cytosol. MAR00323 (EC 6.2.1.3), encoded by ACSL4 or ACSBG1 or ACSL3 or ACSBG2 or SLC27A2 or ACSL1 or ACSL6 or ACSL5 or MEIKIN.
- AMP + PPi + tricosanoyl-CoA <=> ATP + CoA + tricosanoic acid in the cytosol. MAR00327 (EC 6.2.1.3), encoded by ACSL4 or ACSBG1 or ACSL3 or ACSBG2 or SLC27A2 or ACSL1 or ACSL6 or ACSL5 or MEIKIN.
- AMP + PPi + tetracosanoyl-CoA => ATP + CoA + lignocerate in the cytosol. MAR00331 (EC 6.2.1.3), encoded by ACSL4 or ACSBG1 or ACSL3 or ACSBG2 or SLC27A2 or ACSL1 or ACSL6 or ACSL5 or MEIKIN. Closed in the default model.
- (15Z)-tetracosenoyl-CoA + AMP + PPi <=> ATP + CoA + nervonic acid in the cytosol. MAR00337 (EC 6.2.1.3), encoded by ACSL4 or ACSBG1 or ACSL3 or ACSBG2 or SLC27A2 or ACSL1 or ACSL6 or ACSL5 or MEIKIN.
- AMP + hexacosanoyl-CoA + PPi <=> ATP + cerotic acid + CoA in the cytosol. MAR00341 (EC 6.2.1.3), encoded by ACSL4 or ACSBG1 or ACSL3 or ACSBG2 or SLC27A2 or ACSL1 or ACSL6 or ACSL5 or MEIKIN.
- AMP + hexacosenoyl-CoA + PPi <=> ATP + CoA + ximenic acid in the cytosol. MAR00345 (EC 6.2.1.3), encoded by ACSL4 or ACSBG1 or ACSL3 or ACSBG2 or SLC27A2 or ACSL1 or ACSL6 or ACSL5 or MEIKIN.
- AMP + linolenoyl-CoA + PPi <=> ATP + CoA + linolenate in the cytosol. MAR00349 (EC 6.2.1.3), encoded by ACSL4 or ACSBG1 or ACSL3 or ACSBG2 or SLC27A2 or ACSL1 or ACSL6 or ACSL5 or MEIKIN.
- (6Z,9Z,12Z,15Z)-octadecatetraenoyl-CoA + AMP + PPi => ATP + CoA + stearidonic acid in the cytosol. MAR00353 (EC 6.2.1.3), encoded by ACSL4 or ACSBG1 or ACSL3 or ACSBG2 or SLC27A2 or ACSL1 or ACSL6 or ACSL5 or MEIKIN. Closed in the default model.
- (8Z,11Z,14Z,17Z)-eicosatetraenoyl-CoA + AMP + PPi <=> ATP + CoA + omega-3-arachidonic acid in the cytosol. MAR00357 (EC 6.2.1.3), encoded by ACSL4 or ACSBG1 or ACSL3 or ACSBG2 or SLC27A2 or ACSL1 or ACSL6 or ACSL5 or MEIKIN.
- (5Z,8Z,11Z,14Z,17Z)-eicosapentaenoyl-CoA + AMP + PPi <=> ATP + CoA + EPA in the cytosol. MAR00361 (EC 6.2.1.3), encoded by ACSL4 or ACSBG1 or ACSL3 or ACSBG2 or SLC27A2 or ACSL1 or ACSL6 or ACSL5 or MEIKIN. PMID 10479480, 9784915, 10479480, 9784915.
- (7Z,10Z,13Z,16Z,19Z)-docosapentaenoyl-CoA + AMP + PPi <=> ATP + CoA + DPA in the cytosol. MAR00365 (EC 6.2.1.3), encoded by ACSL4 or ACSBG1 or ACSL3 or ACSBG2 or SLC27A2 or ACSL1 or ACSL6 or ACSL5 or MEIKIN.
- (9Z,12Z,15Z,18Z,21Z)-TPA + ATP + CoA => (9Z,12Z,15Z,18Z,21Z)-tetracosapentaenoyl-CoA + AMP + PPi in the cytosol. MAR00369 (EC 6.2.1.3), encoded by ACSL4 or ACSBG1 or ACSL3 or ACSBG2 or SLC27A2 or ACSL1 or ACSL6 or ACSL5 or MEIKIN. Closed in the default model.
- (6Z,9Z,12Z,15Z,18Z,21Z)-THA + ATP + CoA <=> (6Z,9Z,12Z,15Z,18Z,21Z)-tetracosahexaenoyl-CoA + AMP + PPi in the cytosol. MAR00373 (EC 6.2.1.3), encoded by ACSL4 or ACSBG1 or ACSL3 or ACSBG2 or SLC27A2 or ACSL1 or ACSL6 or ACSL5 or MEIKIN. PMID 9784915, 9784915.
- (4Z,7Z,10Z,13Z,16Z,19Z)-docosahexaenoyl-CoA + AMP + PPi <=> ATP + CoA + DHA in the cytosol. MAR00377 (EC 6.2.1.3), encoded by ACSL4 or ACSBG1 or ACSL3 or ACSBG2 or SLC27A2 or ACSL1 or ACSL6 or ACSL5 or MEIKIN.
- (11Z,14Z,17Z)-eicosatrienoic acid + ATP + CoA <=> (11Z,14Z,17Z)-eicosatrienoyl-CoA + AMP + PPi in the cytosol. MAR00381 (EC 6.2.1.3), encoded by ACSL4 or ACSBG1 or ACSL3 or ACSBG2 or SLC27A2 or ACSL1 or ACSL6 or ACSL5 or MEIKIN.
- 13,16,19-docosatrienoic acid + ATP + CoA <=> 13,16,19-docosatrienoyl-CoA + AMP + PPi in the cytosol. MAR00385 (EC 6.2.1.3), encoded by ACSL4 or ACSBG1 or ACSL3 or ACSBG2 or SLC27A2 or ACSL1 or ACSL6 or ACSL5 or MEIKIN.
- 10,13,16,19-docosatetraenoic acid + ATP + CoA => 10,13,16,19-docosatetraenoyl-CoA + AMP + PPi in the cytosol. MAR00389 (EC 6.2.1.3), encoded by ACSL4 or ACSBG1 or ACSL3 or ACSBG2 or SLC27A2 or ACSL1 or ACSL6 or ACSL5 or MEIKIN. Closed in the default model.
- 12,15,18,21-tetracosatetraenoic acid + ATP + CoA <=> 12,15,18,21-tetracosatetraenoyl-CoA + AMP + PPi in the cytosol. MAR00393 (EC 6.2.1.3), encoded by ACSL4 or ACSBG1 or ACSL3 or ACSBG2 or SLC27A2 or ACSL1 or ACSL6 or ACSL5 or MEIKIN.
- AMP + linoleoyl-CoA + PPi => ATP + CoA + linoleate in the cytosol. MAR00397 (EC 6.2.1.3), encoded by ACSL4 or ACSBG1 or ACSL3 or ACSBG2 or SLC27A2 or ACSL1 or ACSL6 or ACSL5 or MEIKIN. PMID 8584017. MetaNetX MNXR99175. Closed in the default model.
- AMP + gamma-linolenoyl-CoA + PPi <=> ATP + CoA + gamma-linolenate in the cytosol. MAR00401 (EC 6.2.1.3), encoded by ACSL4 or ACSBG1 or ACSL3 or ACSBG2 or SLC27A2 or ACSL1 or ACSL6 or ACSL5 or MEIKIN. PMID 8584017.
- AMP + dihomo-gamma-linolenoyl-CoA + PPi <=> ATP + CoA + dihomo-gamma-linolenate in the cytosol. MAR00405 (EC 6.2.1.3), encoded by ACSL4 or ACSBG1 or ACSL3 or ACSBG2 or SLC27A2 or ACSL1 or ACSL6 or ACSL5 or MEIKIN.
- AMP + arachidonyl-CoA + PPi => arachidonate + ATP + CoA in the cytosol. MAR00409 (EC 6.2.1.3), encoded by ACSL4 or ACSBG1 or ACSL3 or ACSBG2 or SLC27A2 or ACSL1 or ACSL6 or ACSL5 or MEIKIN. PMID 8584017, 12525535, 11889465. KEGG R01598; MetaNetX MNXR99183. Closed in the default model.
- (7Z,10Z,13Z,16Z)-docosatetraenoyl-CoA + AMP + PPi <=> adrenic acid + ATP + CoA in the cytosol. MAR00413 (EC 6.2.1.3), encoded by ACSL4 or ACSBG1 or ACSL3 or ACSBG2 or SLC27A2 or ACSL1 or ACSL6 or ACSL5 or MEIKIN.
- (9Z,12Z,15Z,18Z)-TTA + ATP + CoA => (9Z,12Z,15Z,18Z)-tetracosatetraenoyl-CoA + AMP + PPi in the cytosol. MAR00417 (EC 6.2.1.3), encoded by ACSL4 or ACSBG1 or ACSL3 or ACSBG2 or SLC27A2 or ACSL1 or ACSL6 or ACSL5 or MEIKIN. Closed in the default model.
- (6Z,9Z,12Z,15Z,18Z)-TPA + ATP + CoA <=> (6Z,9Z,12Z,15Z,18Z)-tetracosapentaenoyl-CoA + AMP + PPi in the cytosol. MAR00421 (EC 6.2.1.3), encoded by ACSL4 or ACSBG1 or ACSL3 or ACSBG2 or SLC27A2 or ACSL1 or ACSL6 or ACSL5 or MEIKIN. PMID 10479480, 9784915, 10479480, 9784915.
- (4Z,7Z,10Z,13Z,16Z)-DPA + ATP + CoA => (4Z,7Z,10Z,13Z,16Z)-docosapentaenoyl-CoA + AMP + PPi in the cytosol. MAR00425 (EC 6.2.1.3), encoded by ACSL4 or ACSBG1 or ACSL3 or ACSBG2 or SLC27A2 or ACSL1 or ACSL6 or ACSL5 or MEIKIN. Closed in the default model.
- (11Z,14Z)-eicosadienoic acid + ATP + CoA <=> (11Z,14Z)-eicosadienoyl-CoA + AMP + PPi in the cytosol. MAR00429 (EC 6.2.1.3), encoded by ACSL4 or ACSBG1 or ACSL3 or ACSBG2 or SLC27A2 or ACSL1 or ACSL6 or ACSL5 or MEIKIN.
- (13Z,16Z)-docosadienoic acid + ATP + CoA <=> (13Z,16Z)-docosadienoyl-CoA + AMP + PPi in the cytosol. MAR00433 (EC 6.2.1.3), encoded by ACSL4 or ACSBG1 or ACSL3 or ACSBG2 or SLC27A2 or ACSL1 or ACSL6 or ACSL5 or MEIKIN.
- 10,13,16-docosatrienoyl-CoA + AMP + PPi <=> 10,13,16-docosatriynoic acid + ATP + CoA in the cytosol. MAR00437 (EC 6.2.1.3), encoded by ACSL4 or ACSBG1 or ACSL3 or ACSBG2 or SLC27A2 or ACSL1 or ACSL6 or ACSL5 or MEIKIN.

Subsystem: Fatty acid activation (cytosolic)